Aminosugar metabolism in Escherichia coli CUMT8
Subsystem of AGORA2 Escherichia coli CUMT8, a genome-scale metabolic model of Escherichia coli CUMT8, version 2.01. It holds 16 reactions and 29 genes.

reaction | equation | compartment | EC | gene rule | PMID
N-Acetylneuraminate lyase | N-acetylneuraminate => N-acetyl-D-mannosamine + Pyruvate | cytosol | 4.1.3.3 | (ECMT8_RS21235 or WP_000224721.1) or (ECMT8_RS21235 or WP_000224721.1) | -
N-Acetyl-D-Mannosamine Kinase | N-acetyl-D-mannosamine + ATP => N-acetyl-D-mannosamine 6-phosphate(2-) + ADP + H+ | cytosol | 2.7.1.60 | ECMT8_RS21220 or WP_000209017.1 | -
N-acetylmannosamine 6-phosphate epimerase | N-acetyl-D-mannosamine 6-phosphate(2-) <=> N-acetyl-D-glucosamine 6-phosphate(2-) | cytosol | 5.1.3.9 | ECMT8_RS21225 | -
Phosphoacetylglucosamine Mutase | N-acetyl-D-glucosamine 6-phosphate(2-) <=> N-Acetyl-D-glucosamine 1-phosphate | cytosol | 5.4.2.3 | WP_000816471.1 or WP_000090635.1 or ECMT8_RS05040 | -
UDP-N-Acetylglucosamine Diphosphorylase | N-Acetyl-D-glucosamine 1-phosphate + H+ + UTP => Diphosphate + UDP-N-acetyl-alpha-D-glucosamine(2-) | cytosol | 2.7.7.23 | 752790.3.1821_5_4.peg | -
UDP-N-acetylglucosamine 2-epimerase | UDP-N-acetyl-alpha-D-glucosamine(2-) <=> UDP-N-acetyl-D-mannosamine | cytosol | 5.1.3.14 | WP_000866670.1 or ECMT8_RS22200 | -
UDP-N-acetyl-D-mannosamine oxidoreductase | H2O + 2 NAD+ + UDP-N-acetyl-D-mannosamine => 3 H+ + 2 NADH + UDP-N-acetyl-D-mannosaminouronate | cytosol | 1.1.1.336 | WP_000006625.1 or ECMT8_RS22205 | -
UDP-N-acetyl-D-glucosamine 2-epimerase (Hydrolysis) | H2O + UDP-N-acetyl-alpha-D-glucosamine(2-) <=> N-acetyl-D-mannosamine + H+ + UDP | cytosol | 3.2.1.183, 5.1.3.14, 5.1.3.7 | WP_000866670.1 or ECMT8_RS22200 | -
UDP-N-Acetylglucosamine 4-Epimerase | UDP-N-acetyl-alpha-D-glucosamine(2-) <=> UDP-N-acetyl-D-galactosamine(2-) | cytosol | 5.1.3.7 | ECMT8_RS00365 or (ECMT8_RS00365 or ECMT8_RS09665 or WP_001265443.1) | -
UDP-N-acetylglucosamine acyltransferase | (R)-3-Hydroxytetradecanoyl-[acyl-carrier protein] + UDP-N-acetyl-alpha-D-glucosamine(2-) <=> acyl carrier protein + UDP-3-O-(3-hydroxytetradecanoyl)-N-acetylglucosamine | cytosol | 2.3.1.129 | ECMT8_RS04085 or WP_000565966.1 | -
UDP-N-acetylglucosamine 1-carboxyvinyltransferase (EC 2.5.1.7) | Phosphoenolpyruvate + UDP-N-acetyl-alpha-D-glucosamine(2-) <=> phosphate + UDP-N-acetyl-3-O-(1-carboxyvinyl)-D-glucosamine | cytosol | 2.5.1.7 | WP_000357259.1 or ECMT8_RS21070 | -
N-Acetylglucosamine-6-Phosphate Deacetylase | N-acetyl-D-glucosamine 6-phosphate(2-) + H2O => Acetate + D-Glucosamine 6-phosphate | cytosol | 3.5.1.25 | WP_001326138.1 or ECMT8_RS17470 or WP_000271153.1 | -
Glucosamine-6-Phosphate Deaminase | D-Glucosamine 6-phosphate + H2O => D-Fructose 6-phosphate + Ammonium | cytosol | 3.5.99.6 | ECMT8_RS17475 or WP_000766900.1 or WP_001237072.1 | -
Glutamine-Fructose-6-Phosphate Transaminase | D-Fructose 6-phosphate + L-glutamine => D-Glucosamine 6-phosphate + L-glutamate | cytosol | 2.6.1.16 | 752790.3.1822.peg | -
UDPglucosamine 4-epimerase | UDP-glucosamine <=> UDP-galactosamine | cytosol | - | WP_001265443.1 or ECMT8_RS00365 or ECMT8_RS09665 | -
Hexokinase (D-Glucosamine:ATP) | ATP + D-Glucosamine => ADP + D-Glucosamine 6-phosphate + H+ | cytosol | 2.7.1.1, 2.7.1.8 | WP_001208138.1 or ECMT8_RS09075 | -

Genes: WP_000816471.1, WP_000090635.1, ECMT8_RS05040, ECMT8_RS21235, WP_000224721.1, WP_001326138.1, ECMT8_RS17470, WP_000271153.1, ECMT8_RS21225, ECMT8_RS21220, WP_000209017.1, WP_001265443.1, ECMT8_RS00365, ECMT8_RS09665, ECMT8_RS17475, WP_000766900.1, WP_001237072.1, 752790.3.1822.peg, WP_001208138.1, ECMT8_RS09075, WP_000006625.1, ECMT8_RS22205, WP_000866670.1, ECMT8_RS22200, ECMT8_RS04085, WP_000565966.1, WP_000357259.1, ECMT8_RS21070, 752790.3.1821_5_4.peg